Metabolic pathways - Methylocella tundrae (part 3 of 8)
KEGG pathway mtun01100
Organism: Methylocella tundrae (Prokaryotes > Bacteria > Alphaproteobacteria > Methylocella)
Genes are placed on KEGG's reference pathway by orthology. The organism may not use every step.

## C1-unit interconversion, prokaryotes (module M00140, complete in this genome)
(3) 5,10-Methenyltetrahydrofolate <=> 10-Formyltetrahydrofolate. 5,10-Methenyltetrahydrofolate + H2O <=> 10-Formyltetrahydrofolate + H+ (R01655, EC 3.5.4.9). Catalysed by methylenetetrahydrofolate dehydrogenase (NADP+) / methenyltetrahydrofolate cyclohydrolase: folD.
(4) 10-Formyltetrahydrofolate <=> Tetrahydrofolate. Tetrahydrofolate + Formate + ATP <=> ADP + Orthophosphate + 10-Formyltetrahydrofolate (R00943, EC 6.3.4.3). Catalysed by formate--tetrahydrofolate ligase: fhs (MTUNDRAET4_3410).

## Entner-Doudoroff pathway, glucose-6P => glyceraldehyde-3P + pyruvate (module M00008, complete in this genome)
(1) beta-D-Glucose 6-phosphate <=> D-Glucono-1,5-lactone 6-phosphate. beta-D-Glucose 6-phosphate + NADP+ <=> D-Glucono-1,5-lactone 6-phosphate + NADPH + H+ (R02736, EC 1.1.1.363, 1.1.1.49). Catalysed by glucose-6-phosphate 1-dehydrogenase: zwf (MTUNDRAET4_0692).
(2) D-Glucono-1,5-lactone 6-phosphate <=> 6-Phospho-D-gluconate. D-Glucono-1,5-lactone 6-phosphate + H2O <=> 6-Phospho-D-gluconate (R02035, EC 3.1.1.31). Catalysed by 6-phosphogluconolactonase: pgl (MTUNDRAET4_3742).
(3) 6-Phospho-D-gluconate <=> 2-Dehydro-3-deoxy-6-phospho-D-gluconate. 6-Phospho-D-gluconate <=> 2-Dehydro-3-deoxy-6-phospho-D-gluconate + H2O (R02036, EC 4.2.1.12). Catalysed by phosphogluconate dehydratase: edd (MTUNDRAET4_0693).
(4) 2-Dehydro-3-deoxy-6-phospho-D-gluconate <=> D-Glyceraldehyde 3-phosphate + Pyruvate (R05605, EC 4.1.2.14). Catalysed by 2-dehydro-3-deoxyphosphogluconate aldolase / (4S)-4-hydroxy-2-oxoglutarate aldolase: eda (MTUNDRAET4_0694).

## Assimilatory sulfate reduction, sulfate => H2S (module M00176, complete in this genome)
(1) Sulfate <=> Adenylyl sulfate. ATP + Sulfate <=> Diphosphate + Adenylyl sulfate (R00529, EC 2.7.7.4). Catalysed by bifunctional enzyme CysN/CysC: nodQ (MTUNDRAET4_2399); sulfate adenylyltransferase subunit 2: cysD (MTUNDRAET4_2398).
(2) Adenylyl sulfate <=> 3'-Phosphoadenylyl sulfate. ATP + Adenylyl sulfate <=> ADP + 3'-Phosphoadenylyl sulfate (R00509, EC 2.7.1.25). Catalysed by bifunctional enzyme CysN/CysC: nodQ.
(3) 3'-Phosphoadenylyl sulfate <=> Sulfite. Thioredoxin + 3'-Phosphoadenylyl sulfate <=> Thioredoxin disulfide + Sulfite + Adenosine 3',5'-bisphosphate (R02021, EC 1.8.4.8). Catalysed by phosphoadenosine phosphosulfate reductase: cysH (MTUNDRAET4_0746).
(4) Sulfite <=> Hydrogen sulfide. Hydrogen sulfide + 3 NADP+ + 3 H2O <=> Sulfite + 3 NADPH + 3 H+ (R00858, EC 1.8.1.2). Catalysed by sulfite reductase (NADPH) flavoprotein alpha-component: MTUNDRAET4_0241.2, cysJ (MTUNDRAET4_2762); sulfite reductase (NADPH) hemoprotein beta-component: cysI (MTUNDRAET4_2761).

## Glycine cleavage system (module M00621, complete in this genome)
(1) Glycine + Lipoylprotein <=> [Protein]-S8-aminomethyldihydrolipoyllysine + CO2 (R03425, EC 1.4.4.2). Catalysed by glycine cleavage system P protein (glycine dehydrogenase) subunit 1: gcvPA (MTUNDRAET4_0580); glycine cleavage system P protein (glycine dehydrogenase) subunit 2: gcvPB (MTUNDRAET4_0581).
(2) [Protein]-S8-aminomethyldihydrolipoyllysine + Tetrahydrofolate <=> Dihydrolipoylprotein + 5,10-Methylenetetrahydrofolate + Ammonia (R04125, EC 2.1.2.10). Catalysed by glycine cleavage system T protein (aminomethyltransferase): MTUNDRAET4_0578, MTUNDRAET4_2817, MTUNDRAET4_3217, MTUNDRAET4_3219.
(3) Dihydrolipoylprotein <=> Lipoylprotein. Dihydrolipoylprotein + NAD+ <=> Lipoylprotein + NADH + H+ (R03815, EC 1.8.1.4). Catalysed by dihydrolipoyl dehydrogenase: lpdA, lpd.
(4) From the substrate of step 2: Glycine + Tetrahydrofolate <=> Ammonia + 5,10-Methylenetetrahydrofolate. Glycine + Tetrahydrofolate + NAD+ <=> 5,10-Methylenetetrahydrofolate + Ammonia + CO2 + NADH + H+ (R01221, EC 1.4.1.27). Catalysed by glycine cleavage system P protein (glycine dehydrogenase) subunit 1: gcvPA; glycine cleavage system P protein (glycine dehydrogenase) subunit 2: gcvPB; dihydrolipoyl dehydrogenase: lpdA, lpd; glycine cleavage system T protein (aminomethyltransferase): MTUNDRAET4_0578, MTUNDRAET4_2817, MTUNDRAET4_3217, MTUNDRAET4_3219; glycine cleavage system H protein: gcvH (MTUNDRAET4_0579).

## Fatty acid biosynthesis, initiation (module M00082, complete in this genome)
(1) Acetyl-CoA <=> Malonyl-CoA. ATP + Acetyl-CoA + HCO3- <=> ADP + Orthophosphate + Malonyl-CoA (R00742, EC 6.4.1.2). Catalysed by acetyl-CoA carboxylase, biotin carboxylase subunit: accC (MTUNDRAET4_4211); acetyl-CoA carboxylase carboxyl transferase subunit alpha: accA (MTUNDRAET4_0221); acetyl-CoA carboxylase carboxyl transferase subunit beta: accD (MTUNDRAET4_2147); acetyl-CoA carboxylase biotin carboxyl carrier protein: accB (MTUNDRAET4_4212).
(2) Malonyl-CoA <=> Malonyl-[acyl-carrier protein]. Malonyl-CoA + Acyl-carrier protein <=> CoA + Malonyl-[acyl-carrier protein] (R01626, EC 2.3.1.39). Catalysed by [acyl-carrier-protein] S-malonyltransferase: fabD (MTUNDRAET4_0323), MTUNDRAET4_2561.
(3) From the substrate of step 1: Acetyl-CoA <=> Acetyl-[acyl-carrier protein]. Reaction R01624. No gene is listed for this step.
(4) Acetyl-[acyl-carrier protein] + Malonyl-[acyl-carrier protein] <=> Acetoacetyl-[acp]. Reaction R04355 (fabB, fabF), as in step 1 of module M00083.
Alternative to steps 3-4: Acetyl-CoA + Malonyl-[acyl-carrier protein] <=> Acetoacetyl-[acp]. Acetyl-CoA + Malonyl-[acyl-carrier protein] <=> Acetoacetyl-[acp] + CoA + CO2 (R10707, EC 2.3.1.180). Catalysed by 3-oxoacyl-[acyl-carrier-protein] synthase III: fabH (MTUNDRAET4_1360), fabH (MTUNDRAET4_2945).

## Pyruvate oxidation, pyruvate => acetyl-CoA (module M00307, complete in this genome)
(1) Pyruvate + Thiamin diphosphate => 2-(alpha-Hydroxyethyl)thiamine diphosphate. Pyruvate + Thiamin diphosphate <=> 2-(alpha-Hydroxyethyl)thiamine diphosphate + CO2 (R00014, EC 1.2.4.1, 2.2.1.6). Catalysed by pyruvate dehydrogenase E1 component subunit alpha: pdhA (MTUNDRAET4_1109), pdhA (MTUNDRAET4_4241); pyruvate dehydrogenase E1 component subunit beta: pdhB (MTUNDRAET4_1110); pyruvate dehydrogenase E1 component: MTUNDRAET4_0133.1; acetolactate synthase I/II/III large subunit: ilvI (MTUNDRAET4_3227); acetolactate synthase I/III small subunit: ilvH (MTUNDRAET4_3226).
(2) 2-(alpha-Hydroxyethyl)thiamine diphosphate + Enzyme N6-(lipoyl)lysine <=> [Dihydrolipoyllysine-residue acetyltransferase] S-acetyldihydrolipoyllysine + Thiamin diphosphate (R03270, EC 1.2.4.1). Catalysed by pyruvate dehydrogenase E1 component subunit alpha: pdhA; pyruvate dehydrogenase E1 component subunit beta: pdhB; pyruvate dehydrogenase E1 component: MTUNDRAET4_0133.1.
(3) [Dihydrolipoyllysine-residue acetyltransferase] S-acetyldihydrolipoyllysine => Acetyl-CoA + Enzyme N6-(dihydrolipoyl)lysine. Acetyl-CoA + Enzyme N6-(dihydrolipoyl)lysine <=> CoA + [Dihydrolipoyllysine-residue acetyltransferase] S-acetyldihydrolipoyllysine (R02569, EC 2.3.1.12). Catalysed by pyruvate dehydrogenase E2 component (dihydrolipoyllysine-residue acetyltransferase): pdhC (MTUNDRAET4_1111), acoC (MTUNDRAET4_1884), MTUNDRAET4_4243.
Alternative to steps 1-3: Pyruvate <=> Acetyl-CoA. Pyruvate + CoA + NAD+ <=> Acetyl-CoA + CO2 + NADH + H+ (R00209, EC 1.2.1.104). Catalysed by pyruvate dehydrogenase E1 component subunit alpha: pdhA; pyruvate dehydrogenase E1 component subunit beta: pdhB; pyruvate dehydrogenase E1 component: MTUNDRAET4_0133.1; dihydrolipoyl dehydrogenase: lpdA, lpd; pyruvate dehydrogenase E2 component (dihydrolipoyllysine-residue acetyltransferase): pdhC, acoC, MTUNDRAET4_4243. Alternatively: 2 Reduced ferredoxin + Acetyl-CoA + CO2 + 2 H+ <=> 2 Oxidized ferredoxin + Pyruvate + CoA (R01196, EC 1.2.7.1). Catalysed by pyruvate-ferredoxin/flavodoxin oxidoreductase: ydbK (MTUNDRAET4_4087). Alternatively: Pyruvate + CoA + Oxidized flavodoxin <=> Acetyl-CoA + CO2 + Reduced flavodoxin (R10866, EC 1.2.8.1). Catalysed by pyruvate-ferredoxin/flavodoxin oxidoreductase: ydbK.
(4) Enzyme N6-(dihydrolipoyl)lysine <=> Enzyme N6-(lipoyl)lysine. Reaction R07618 (lpdA, lpd), as in step 6 of module M00009.

## dTDP-L-Rha biosynthesis, Glc-1P => dTDP-L-Rha (module M00793, complete in this genome)
(1) D-Glucose 1-phosphate <=> dTDP-glucose. dTTP + D-Glucose 1-phosphate <=> Diphosphate + dTDP-glucose (R02328, EC 2.7.7.24). Catalysed by glucose-1-phosphate thymidylyltransferase: rmlA (MTUNDRAET4_1224).
(2) dTDP-glucose <=> dTDP-4-oxo-6-deoxy-D-glucose. dTDP-glucose <=> dTDP-4-oxo-6-deoxy-D-glucose + H2O (R06513, EC 4.2.1.46). Catalysed by dTDP-glucose 4,6-dehydratase: rmlB (MTUNDRAET4_1222).
(3) dTDP-4-oxo-6-deoxy-D-glucose <=> dTDP-4-dehydro-beta-L-rhamnose (R06514, EC 5.1.3.13). Catalysed by dTDP-4-dehydrorhamnose 3,5-epimerase: rmlC (MTUNDRAET4_1221).
(4) dTDP-4-dehydro-beta-L-rhamnose <=> dTDP-L-rhamnose. dTDP-L-rhamnose + NADP+ <=> dTDP-4-dehydro-beta-L-rhamnose + NADPH + H+ (R02777, EC 1.1.1.133). Catalysed by dTDP-4-dehydrorhamnose reductase: MTUNDRAET4_1223.

## Lipoic acid biosynthesis, plants and bacteria, octanoyl-ACP => dihydrolipoyl-E2/H (module M00881, complete in this genome)
(1) Octanoyl-[acp] <=> [Lipoyl-carrier protein E2]-N6-octanoyl-L-lysine. Octanoyl-[acp] + Lipoyl-carrier protein E2 <=> [Lipoyl-carrier protein E2]-N6-octanoyl-L-lysine + Acyl-carrier protein (R12427, EC 2.3.1.181). Catalysed by lipoyl(octanoyl) transferase: lipB (MTUNDRAET4_1463).
(2) [Lipoyl-carrier protein E2]-N6-octanoyl-L-lysine <=> Enzyme N6-(dihydrolipoyl)lysine. [Lipoyl-carrier protein E2]-N6-octanoyl-L-lysine + [Fe-S] cluster scaffold protein carrying a [4Fe-4S]2+ cluster + 2 S-Adenosyl-L-methionine + 2 Reduced [2Fe-2S] ferredoxin + 8 H+ <=> Enzyme N6-(dihydrolipoyl)lysine + [Fe-S] cluster scaffold protein + 2 Hydrogen sulfide + 4 Fe2+ + 2 L-Methionine + 2 5'-Deoxyadenosine + 2 Oxidized [2Fe-2S] ferredoxin (R12423, EC 2.8.1.8). Catalysed by lipoyl synthase: lipA (MTUNDRAET4_1113).
(3) From the substrate of step 1: Octanoyl-[acp] <=> [Glycine cleavage system H]-N6-octanoyl-L-lysine. Octanoyl-[acp] + Glycine cleavage system H <=> [Glycine cleavage system H]-N6-octanoyl-L-lysine + Acyl-carrier protein (R12428, EC 2.3.1.181). Catalysed by lipoyl(octanoyl) transferase: lipB.
(4) [Glycine cleavage system H]-N6-octanoyl-L-lysine <=> Dihydrolipoylprotein. [Glycine cleavage system H]-N6-octanoyl-L-lysine + [Fe-S] cluster scaffold protein carrying a [4Fe-4S]2+ cluster + 2 S-Adenosyl-L-methionine + 2 Reduced [2Fe-2S] ferredoxin + 8 H+ <=> Dihydrolipoylprotein + [Fe-S] cluster scaffold protein + 2 Hydrogen sulfide + 4 Fe2+ + 2 L-Methionine + 2 5'-Deoxyadenosine + 2 Oxidized [2Fe-2S] ferredoxin (R12424, EC 2.8.1.8). Catalysed by lipoyl synthase: lipA.

## Serine biosynthesis, glycerate-3P => serine (module M00020, complete in this genome)
(1) 3-Phospho-D-glycerate <=> 3-Phosphonooxypyruvate. 3-Phospho-D-glycerate + NAD+ <=> 3-Phosphonooxypyruvate + NADH + H+ (R01513, EC 1.1.1.95). Catalysed by D-3-phosphoglycerate dehydrogenase / 2-oxoglutarate reductase: serA (MTUNDRAET4_1684).
(2) 3-Phosphonooxypyruvate <=> O-Phospho-L-serine. O-Phospho-L-serine + 2-Oxoglutarate <=> 3-Phosphonooxypyruvate + L-Glutamate (R04173, EC 2.6.1.52). Catalysed by phosphoserine aminotransferase: serC (MTUNDRAET4_1685), serC (MTUNDRAET4_2129).
(3) O-Phospho-L-serine <=> L-Serine. O-Phospho-L-serine + H2O <=> L-Serine + Orthophosphate (R00582, EC 3.1.3.3). Catalysed by phosphoserine phosphatase: serB (MTUNDRAET4_1683).

## Proline biosynthesis, glutamate => proline (module M00015, complete in this genome)
(1) L-Glutamate <=> L-Glutamyl 5-phosphate. ATP + L-Glutamate <=> ADP + L-Glutamyl 5-phosphate (R00239, EC 2.7.2.11). Catalysed by glutamate 5-kinase: proB (MTUNDRAET4_2060).
(2) L-Glutamyl 5-phosphate <=> L-Glutamate 5-semialdehyde. L-Glutamate 5-semialdehyde + Orthophosphate + NADP+ <=> L-Glutamyl 5-phosphate + NADPH + H+ (R03313, EC 1.2.1.41). Catalysed by glutamate-5-semialdehyde dehydrogenase: proA (MTUNDRAET4_2061).
(3) L-Glutamate 5-semialdehyde <=> (S)-1-Pyrroline-5-carboxylate. L-Glutamate 5-semialdehyde <=> (S)-1-Pyrroline-5-carboxylate + H2O (R03314). Non-enzymatic.
(4) (S)-1-Pyrroline-5-carboxylate <=> L-Proline. L-Proline + NADP+ <=> (S)-1-Pyrroline-5-carboxylate + NADPH + H+ (R01251, EC 1.5.1.2). Catalysed by pyrroline-5-carboxylate reductase: proC (MTUNDRAET4_0674).

## Propanoyl-CoA metabolism, propanoyl-CoA => succinyl-CoA (module M00741, complete in this genome)
(1) Propanoyl-CoA <=> (S)-Methylmalonyl-CoA. ATP + Propanoyl-CoA + HCO3- <=> ADP + Orthophosphate + (S)-Methylmalonyl-CoA (R01859, EC 6.4.1.3). Catalysed by propionyl-CoA carboxylase alpha subunit: MTUNDRAET4_0006.1; propionyl-CoA carboxylase beta subunit: pccB (MTUNDRAET4_0005.1).
(2) (S)-Methylmalonyl-CoA <=> (R)-Methylmalonyl-CoA. (R)-Methylmalonyl-CoA <=> (S)-Methylmalonyl-CoA (R02765, EC 5.1.99.1). Catalysed by methylmalonyl-CoA/ethylmalonyl-CoA epimerase: MTUNDRAET4_0011.1.
(3) (R)-Methylmalonyl-CoA <=> Succinyl-CoA (R00833, EC 5.4.99.2). Catalysed by methylmalonyl-CoA mutase: MTUNDRAET4_0007.1, MTUNDRAET4_0009.1, MTUNDRAET4_0010.1.

## UDP-Glc biosynthesis, Glc => UDP-Glc (module M00549, complete in this genome)
(1) alpha-D-Glucose <=> alpha-D-Glucose 6-phosphate. Reaction R01786 (MTUNDRAET4_0217), as in step 1 of module M00001.
(2) alpha-D-Glucose 6-phosphate <=> D-Glucose 1-phosphate. D-Glucose 1-phosphate <=> alpha-D-Glucose 6-phosphate (R00959, EC 5.4.2.2). Catalysed by phosphoglucomutase: pgm (MTUNDRAET4_1288); phosphomannomutase / phosphoglucomutase: MTUNDRAET4_2906.
(3) D-Glucose 1-phosphate <=> UDP-glucose. UTP + D-Glucose 1-phosphate <=> Diphosphate + UDP-glucose (R00289, EC 2.7.7.9). Catalysed by UTP--glucose-1-phosphate uridylyltransferase: exoN (MTUNDRAET4_2252).

## Phosphatidylcholine (PC) biosynthesis, PE => PC (module M00091, complete in this genome)
(1) Phosphatidylethanolamine <=> Phosphatidyl-N-methylethanolamine. S-Adenosyl-L-methionine + Phosphatidylethanolamine <=> S-Adenosyl-L-homocysteine + Phosphatidyl-N-methylethanolamine (R02056, EC 2.1.1.17). Catalysed by phosphatidylethanolamine/phosphatidyl-N-methylethanolamine N-methyltransferase: MTUNDRAET4_2373, pmtA (MTUNDRAET4_3233).
(2) Phosphatidyl-N-methylethanolamine <=> Phosphatidyl-N-dimethylethanolamine. S-Adenosyl-L-methionine + Phosphatidyl-N-methylethanolamine <=> S-Adenosyl-L-homocysteine + Phosphatidyl-N-dimethylethanolamine (R03424, EC 2.1.1.71). Catalysed by phosphatidylethanolamine/phosphatidyl-N-methylethanolamine N-methyltransferase: MTUNDRAET4_2373, pmtA.
(3) Phosphatidyl-N-dimethylethanolamine <=> Phosphatidylcholine. S-Adenosyl-L-methionine + Phosphatidyl-N-dimethylethanolamine <=> S-Adenosyl-L-homocysteine + Phosphatidylcholine (R01320, EC 2.1.1.71). Catalysed by phosphatidylethanolamine/phosphatidyl-N-methylethanolamine N-methyltransferase: MTUNDRAET4_2373, pmtA.

## Phosphatidylethanolamine (PE) biosynthesis, PA => PS => PE (module M00093, complete in this genome)
(1) Phosphatidate <=> CDP-diacylglycerol. CTP + Phosphatidate <=> Diphosphate + CDP-diacylglycerol (R01799, EC 2.7.7.41). Catalysed by phosphatidate cytidylyltransferase: MTUNDRAET4_0378.
(2) CDP-diacylglycerol <=> Phosphatidylserine. CDP-diacylglycerol + L-Serine <=> CMP + Phosphatidylserine (R01800, EC 2.7.8.8). Catalysed by CDP-diacylglycerol---serine O-phosphatidyltransferase: pssA (MTUNDRAET4_0277).
(3) Phosphatidylserine <=> Phosphatidylethanolamine. Phosphatidylserine <=> Phosphatidylethanolamine + CO2 (R02055, EC 4.1.1.65). Catalysed by phosphatidylserine decarboxylase: psd (MTUNDRAET4_0196).

## Arginine biosynthesis, ornithine => arginine (module M00844, complete in this genome)
(1) Carbamoyl phosphate + L-Ornithine <=> L-Citrulline. Carbamoyl phosphate + L-Ornithine <=> Orthophosphate + L-Citrulline (R01398, EC 2.1.3.3). Catalysed by ornithine carbamoyltransferase: argF (MTUNDRAET4_4114).
(2) L-Citrulline + L-Aspartate <=> N-(L-Arginino)succinate. ATP + L-Citrulline + L-Aspartate <=> AMP + Diphosphate + N-(L-Arginino)succinate (R01954, EC 6.3.4.5). Catalysed by argininosuccinate synthase: argG (MTUNDRAET4_3919).
(3) N-(L-Arginino)succinate <=> L-Arginine + Fumarate. N-(L-Arginino)succinate <=> Fumarate + L-Arginine (R01086, EC 4.3.2.1). Catalysed by argininosuccinate lyase: argH (MTUNDRAET4_0610).

## UDP-Xyl/L-Ara biosynthesis, UDP-Glc => UDP-Xyl => UDP-L-Ala (module M00997, complete in this genome)
(1) UDP-glucose <=> UDP-glucuronate. UDP-glucose + H2O + 2 NAD+ <=> UDP-glucuronate + 2 NADH + 2 H+ (R00286, EC 1.1.1.22). Catalysed by UDPglucose 6-dehydrogenase: rkpK (MTUNDRAET4_2640).
(2) UDP-glucuronate <=> UDP-D-xylose. UDP-glucuronate <=> UDP-D-xylose + CO2 (R01384, EC 4.1.1.35). Catalysed by UDP-glucuronate decarboxylase: MTUNDRAET4_0957.
(3) UDP-D-xylose <=> UDP-L-arabinose. UDP-L-arabinose <=> UDP-D-xylose (R01473, EC 5.1.3.5). Catalysed by UDP-arabinose 4-epimerase: exoB (MTUNDRAET4_0958).

## Cysteine biosynthesis, serine => cysteine (module M00021, complete in this genome)
(1) L-Serine <=> O-Acetyl-L-serine. L-Serine + Acetyl-CoA <=> O-Acetyl-L-serine + CoA (R00586, EC 2.3.1.30). Catalysed by serine O-acetyltransferase: cysE (MTUNDRAET4_2337), srpH (MTUNDRAET4_2759).
(2) O-Acetyl-L-serine + Hydrogen sulfide <=> L-Cysteine. O-Acetyl-L-serine + Hydrogen sulfide <=> L-Cysteine + Acetate (R00897, EC 2.5.1.47). Catalysed by cysteine synthase: cysK (MTUNDRAET4_0238).

## Glutathione biosynthesis, glutamate => glutathione (module M00118, complete in this genome)
(1) L-Glutamate <=> gamma-L-Glutamyl-L-cysteine. ATP + L-Glutamate + L-Cysteine <=> ADP + Orthophosphate + gamma-L-Glutamyl-L-cysteine (R00894, EC 6.3.2.2). Catalysed by glutamate---cysteine ligase: MTUNDRAET4_2884.
(2) gamma-L-Glutamyl-L-cysteine <=> Glutathione. ATP + gamma-L-Glutamyl-L-cysteine + Glycine <=> ADP + Orthophosphate + Glutathione (R00497, EC 6.3.2.3). Catalysed by glutathione synthase: gshB (MTUNDRAET4_2933).

## Phosphate acetyltransferase-acetate kinase pathway, acetyl-CoA => acetate (module M00579, complete in this genome)
(1) Acetyl-CoA <=> Acetyl phosphate. Acetyl-CoA + Orthophosphate <=> CoA + Acetyl phosphate (R00230, EC 2.3.1.8). Catalysed by phosphate acetyltransferase: MTUNDRAET4_3195.
(2) Acetyl phosphate <=> Acetate. ATP + Acetate <=> ADP + Acetyl phosphate (R00315, EC 2.7.2.1). Catalysed by acetate kinase: ackA (MTUNDRAET4_2344).

## Methane oxidation, methanotroph, methane => formaldehyde (module M00174, complete in this genome)
(1) Methane <=> Methanol. Methane + Oxygen + NADH + H+ <=> Methanol + NAD+ + H2O (R01142, EC 1.14.13.25). Catalysed by methane monooxygenase component A alpha chain: mmoX (MTUNDRAET4_1703); methane monooxygenase component A beta chain: mmoY (MTUNDRAET4_1702); methane monooxygenase component A gamma chain: mmoZ (MTUNDRAET4_1700); methane monooxygenase regulatory protein B: mmoB (MTUNDRAET4_1701); methane monooxygenase component C: mmoC (MTUNDRAET4_1698); methane monooxygenase component D: mmoD (MTUNDRAET4_1699).
(2) Methanol <=> Formaldehyde. Methanol + 2 Ferricytochrome cL <=> Formaldehyde + 2 Ferrocytochrome cL + 2 H+ (R01146, EC 1.1.2.10, 1.1.2.7). Catalysed by methanol dehydrogenase (cytochrome c) subunit 1: mxaF (MTUNDRAET4_1612); methanol dehydrogenase (cytochrome c) subunit 2: mxaI (MTUNDRAET4_1609); lanthanide-dependent methanol dehydrogenase: xoxF3 (MTUNDRAET4_0121.1), xoxF1 (MTUNDRAET4_1637), xoxF5 (MTUNDRAET4_3562), xoxF5-2 (MTUNDRAET4_3771).

## CAM (Crassulacean acid metabolism), light (module M00169, complete in this genome)
(1) (S)-Malate <=> Pyruvate + CO2. (S)-Malate + NADP+ <=> Pyruvate + CO2 + NADPH + H+ (R00216, EC 1.1.1.40). Catalysed by malate dehydrogenase (oxaloacetate-decarboxylating)(NADP+): maeB (MTUNDRAET4_0091).
(2) Pyruvate <=> Phosphoenolpyruvate. ATP + Pyruvate + Orthophosphate <=> AMP + Phosphoenolpyruvate + Diphosphate (R00206, EC 2.7.9.1). Catalysed by pyruvate, orthophosphate dikinase: MTUNDRAET4_0204.1, ppdK (MTUNDRAET4_1160), ppdK (MTUNDRAET4_3172).

## Proline degradation, proline => glutamate (module M00970, complete in this genome)
(1) L-Proline <=> (S)-1-Pyrroline-5-carboxylate. L-Proline + Quinone <=> (S)-1-Pyrroline-5-carboxylate + Hydroquinone (R01253, EC 1.5.5.2). Catalysed by RHH-type transcriptional regulator, proline utilization regulon repressor / proline dehydrogenase / delta 1-pyrroline-5-carboxylate dehydrogenase: MTUNDRAET4_3482.
(2) (S)-1-Pyrroline-5-carboxylate <=> L-Glutamate 5-semialdehyde. L-Glutamate 5-semialdehyde <=> (S)-1-Pyrroline-5-carboxylate + H2O (R03314). Non-enzymatic.
(3) L-Glutamate 5-semialdehyde <=> L-Glutamate. L-Glutamate 5-semialdehyde + NADP+ + H2O <=> L-Glutamate + NADPH + H+ (R13148, EC 1.2.1.88). Catalysed by RHH-type transcriptional regulator, proline utilization regulon repressor / proline dehydrogenase / delta 1-pyrroline-5-carboxylate dehydrogenase: MTUNDRAET4_3482.

## beta-Oxidation (module M00087, partly present)
(1) Palmitoyl-CoA <=> trans-Hexadec-2-enoyl-CoA. Reaction R01279. No gene is listed for this step.
(2) trans-Hexadec-2-enoyl-CoA <=> (S)-3-Hydroxyhexadecanoyl-CoA. (S)-3-Hydroxyhexadecanoyl-CoA <=> trans-Hexadec-2-enoyl-CoA + H2O (R04738, EC 4.2.1.17). Catalysed by 3-hydroxyacyl-CoA dehydrogenase / enoyl-CoA hydratase / 3-hydroxybutyryl-CoA epimerase / enoyl-CoA isomerase: fadB (MTUNDRAET4_2142).
(3) (S)-3-Hydroxyhexadecanoyl-CoA <=> 3-Oxopalmitoyl-CoA. (S)-3-Hydroxyhexadecanoyl-CoA + NAD+ <=> 3-Oxopalmitoyl-CoA + NADH + H+ (R04737, EC 1.1.1.35). Catalysed by 3-hydroxyacyl-CoA dehydrogenase / enoyl-CoA hydratase / 3-hydroxybutyryl-CoA epimerase / enoyl-CoA isomerase: fadB.
(4) 3-Oxopalmitoyl-CoA <=> Tetradecanoyl-CoA + Acetyl-CoA. Tetradecanoyl-CoA + Acetyl-CoA <=> CoA + 3-Oxopalmitoyl-CoA (R03991, EC 2.3.1.16). Catalysed by acetyl-CoA acyltransferase: MTUNDRAET4_0187.1.
(5) Tetradecanoyl-CoA <=> trans-Tetradec-2-enoyl-CoA. Reaction R03990. No gene is listed for this step.
(6) trans-Tetradec-2-enoyl-CoA <=> (S)-3-Hydroxytetradecanoyl-CoA. (S)-3-Hydroxytetradecanoyl-CoA <=> trans-Tetradec-2-enoyl-CoA + H2O (R04740, EC 4.2.1.17). Catalysed by 3-hydroxyacyl-CoA dehydrogenase / enoyl-CoA hydratase / 3-hydroxybutyryl-CoA epimerase / enoyl-CoA isomerase: fadB.
(7) (S)-3-Hydroxytetradecanoyl-CoA <=> 3-Oxotetradecanoyl-CoA. (S)-3-Hydroxytetradecanoyl-CoA + NAD+ <=> 3-Oxotetradecanoyl-CoA + NADH (R04739, EC 1.1.1.35). Catalysed by 3-hydroxyacyl-CoA dehydrogenase / enoyl-CoA hydratase / 3-hydroxybutyryl-CoA epimerase / enoyl-CoA isomerase: fadB.
(8) 3-Oxotetradecanoyl-CoA <=> Lauroyl-CoA + Acetyl-CoA. Lauroyl-CoA + Acetyl-CoA <=> CoA + 3-Oxotetradecanoyl-CoA (R03858, EC 2.3.1.16). Catalysed by acetyl-CoA acyltransferase: MTUNDRAET4_0187.1.
(9) Lauroyl-CoA <=> 2-trans-Dodecenoyl-CoA. Reaction R03857. No gene is listed for this step.
(10) 2-trans-Dodecenoyl-CoA <=> (S)-3-Hydroxydodecanoyl-CoA. (S)-3-Hydroxydodecanoyl-CoA <=> 2-trans-Dodecenoyl-CoA + H2O (R04170, EC 4.2.1.17). Catalysed by 3-hydroxyacyl-CoA dehydrogenase / enoyl-CoA hydratase / 3-hydroxybutyryl-CoA epimerase / enoyl-CoA isomerase: fadB.
(11) (S)-3-Hydroxydodecanoyl-CoA <=> 3-Oxododecanoyl-CoA. (S)-3-Hydroxydodecanoyl-CoA + NAD+ <=> 3-Oxododecanoyl-CoA + NADH + H+ (R04741, EC 1.1.1.35). Catalysed by 3-hydroxyacyl-CoA dehydrogenase / enoyl-CoA hydratase / 3-hydroxybutyryl-CoA epimerase / enoyl-CoA isomerase: fadB.
(12) 3-Oxododecanoyl-CoA <=> Decanoyl-CoA + Acetyl-CoA. Decanoyl-CoA + Acetyl-CoA <=> CoA + 3-Oxododecanoyl-CoA (R04742, EC 2.3.1.16). Catalysed by acetyl-CoA acyltransferase: MTUNDRAET4_0187.1.
(13) Decanoyl-CoA <=> trans-Dec-2-enoyl-CoA. Reaction R04754. No gene is listed for this step.
(14) trans-Dec-2-enoyl-CoA <=> (S)-Hydroxydecanoyl-CoA. (S)-Hydroxydecanoyl-CoA <=> trans-Dec-2-enoyl-CoA + H2O (R04744, EC 4.2.1.17). Catalysed by 3-hydroxyacyl-CoA dehydrogenase / enoyl-CoA hydratase / 3-hydroxybutyryl-CoA epimerase / enoyl-CoA isomerase: fadB.
(15) (S)-Hydroxydecanoyl-CoA <=> 3-Oxodecanoyl-CoA. Reaction R04743. No gene is listed for this step.
(16) 3-Oxodecanoyl-CoA <=> Octanoyl-CoA + Acetyl-CoA. Octanoyl-CoA + Acetyl-CoA <=> CoA + 3-Oxodecanoyl-CoA (R03778, EC 2.3.1.16). Catalysed by acetyl-CoA acyltransferase: MTUNDRAET4_0187.1.
(17) Octanoyl-CoA <=> trans-Oct-2-enoyl-CoA. Reaction R03777. No gene is listed for this step.
(18) trans-Oct-2-enoyl-CoA <=> (S)-3-Hydroxyoctanoyl-CoA. (S)-3-Hydroxyoctanoyl-CoA <=> trans-Oct-2-enoyl-CoA + H2O (R04746, EC 4.2.1.17). Catalysed by 3-hydroxyacyl-CoA dehydrogenase / enoyl-CoA hydratase / 3-hydroxybutyryl-CoA epimerase / enoyl-CoA isomerase: fadB.
(19) (S)-3-Hydroxyoctanoyl-CoA <=> 3-Oxooctanoyl-CoA. (S)-3-Hydroxyoctanoyl-CoA + NAD+ <=> 3-Oxooctanoyl-CoA + NADH + H+ (R04745, EC 1.1.1.35). Catalysed by 3-hydroxyacyl-CoA dehydrogenase / enoyl-CoA hydratase / 3-hydroxybutyryl-CoA epimerase / enoyl-CoA isomerase: fadB.
(20) 3-Oxooctanoyl-CoA <=> Hexanoyl-CoA + Acetyl-CoA. Hexanoyl-CoA + Acetyl-CoA <=> CoA + 3-Oxooctanoyl-CoA (R04747, EC 2.3.1.16). Catalysed by acetyl-CoA acyltransferase: MTUNDRAET4_0187.1.
(21) Hexanoyl-CoA <=> trans-Hex-2-enoyl-CoA. Reaction R04751. No gene is listed for this step.
(22) trans-Hex-2-enoyl-CoA <=> (S)-Hydroxyhexanoyl-CoA. (S)-Hydroxyhexanoyl-CoA <=> trans-Hex-2-enoyl-CoA + H2O (R04749, EC 4.2.1.17). Catalysed by 3-hydroxyacyl-CoA dehydrogenase / enoyl-CoA hydratase / 3-hydroxybutyryl-CoA epimerase / enoyl-CoA isomerase: fadB.
(23) (S)-Hydroxyhexanoyl-CoA <=> 3-Oxohexanoyl-CoA. (S)-Hydroxyhexanoyl-CoA + NAD+ <=> 3-Oxohexanoyl-CoA + NADH + H+ (R04748, EC 1.1.1.35). Catalysed by 3-hydroxyacyl-CoA dehydrogenase / enoyl-CoA hydratase / 3-hydroxybutyryl-CoA epimerase / enoyl-CoA isomerase: fadB.
(24) 3-Oxohexanoyl-CoA <=> Butanoyl-CoA + Acetyl-CoA. Acetyl-CoA + Butanoyl-CoA <=> CoA + 3-Oxohexanoyl-CoA (R01177, EC 2.3.1.16, 2.3.1.9). Catalysed by acetyl-CoA C-acetyltransferase: thlA (MTUNDRAET4_0067.1), atoB (MTUNDRAET4_3824); acetyl-CoA acyltransferase: MTUNDRAET4_0187.1.
(25) Butanoyl-CoA <=> Crotonoyl-CoA. Reaction R01175. No gene is listed for this step.
(26) Crotonoyl-CoA <=> (S)-3-Hydroxybutanoyl-CoA. (S)-3-Hydroxybutanoyl-CoA <=> Crotonoyl-CoA + H2O (R03026, EC 4.2.1.17). Catalysed by 3-hydroxyacyl-CoA dehydrogenase / enoyl-CoA hydratase / 3-hydroxybutyryl-CoA epimerase / enoyl-CoA isomerase: fadB.
(27) (S)-3-Hydroxybutanoyl-CoA <=> Acetoacetyl-CoA. (S)-3-Hydroxybutanoyl-CoA + NAD+ <=> Acetoacetyl-CoA + NADH + H+ (R01975, EC 1.1.1.35). Catalysed by 3-hydroxyacyl-CoA dehydrogenase / enoyl-CoA hydratase / 3-hydroxybutyryl-CoA epimerase / enoyl-CoA isomerase: fadB.
(28) Acetoacetyl-CoA <=> Acetyl-CoA. 2 Acetyl-CoA <=> CoA + Acetoacetyl-CoA (R00238, EC 2.3.1.16, 2.3.1.9). Catalysed by acetyl-CoA C-acetyltransferase: thlA, atoB; acetyl-CoA acyltransferase: MTUNDRAET4_0187.1.

## Reductive citrate cycle (Arnon-Buchanan cycle) (module M00173, partly present)
(1) Acetyl-CoA <=> Pyruvate. Reaction R01196 (ydbK), as in the alternative to steps 1-3 of module M00307. Alternatively: Reaction R10866 (ydbK), as in the alternative to steps 1-3 of module M00307.
(2) Pyruvate <=> Phosphoenolpyruvate. ATP + Pyruvate + H2O <=> AMP + Phosphoenolpyruvate + Orthophosphate (R00199, EC 2.7.9.2). Catalysed by pyruvate, water dikinase: MTUNDRAET4_3096, ppsA (MTUNDRAET4_4253). Alternatively: Reaction R00206 (MTUNDRAET4_0204.1, ppdK), as in step 2 of module M00169.
(3) Phosphoenolpyruvate <=> Oxaloacetate. Reaction R00345 (ppc), as in step 6 of module M00346.
Alternative to steps 2-3: Pyruvate <=> Oxaloacetate. ATP + Pyruvate + HCO3- <=> ADP + Orthophosphate + Oxaloacetate (R00344, EC 6.4.1.1). Catalysed by pyruvate carboxylase: pyc (MTUNDRAET4_3987).
(4) Oxaloacetate <=> (S)-Malate. Reaction R00342 (mdh), as in step 10 of module M00009.
(5) (S)-Malate <=> Fumarate. Reaction R01082 (fumC), as in step 9 of module M00009.
(6) Fumarate <=> Succinate. Reaction R02164 (sdhA, sdhB, sdhC, sdhD), as in step 8 of module M00009.
(7) Succinate <=> Succinyl-CoA. Reaction R00405 (sucD, sucC), as in step 7 of module M00009.
(8) Succinyl-CoA <=> 2-Oxoglutarate. Reaction R01197. No gene is listed for this step.
(9) 2-Oxoglutarate <=> Isocitrate. Reaction R00267 (icd), as in step 3 of module M00009.
(10) Isocitrate <=> cis-Aconitate. Reaction R01900 (acnA), as in step 2 of module M00009.
(11) cis-Aconitate <=> Citrate. Reaction R01325 (acnA), as in step 2 of module M00009.
(12) Citrate <=> (3S)-Citryl-CoA. Reaction R01322. No gene is listed for this step.
(13) (3S)-Citryl-CoA <=> Oxaloacetate + Acetyl-CoA. Reaction R00354. No gene is listed for this step.

## Cobalamin biosynthesis, aerobic, uroporphyrinogen III => precorrin 2 => cobyrinate a,c-diamide (module M00925, partly present)
(1) Uroporphyrinogen III <=> Precorrin 2. 2 S-Adenosyl-L-methionine + Uroporphyrinogen III <=> 2 S-Adenosyl-L-homocysteine + Precorrin 2 (R03194, EC 2.1.1.107). Catalysed by uroporphyrin-III C-methyltransferase / precorrin-2 dehydrogenase / sirohydrochlorin ferrochelatase: cysG (MTUNDRAET4_0339.1), cysG (MTUNDRAET4_3338).
(2) Precorrin 2 <=> Precorrin 3A. S-Adenosyl-L-methionine + Precorrin 2 <=> S-Adenosyl-L-homocysteine + Precorrin 3A + H+ (R03948, EC 2.1.1.130). Catalysed by precorrin-2/cobalt-factor-2 C20-methyltransferase: cobI (MTUNDRAET4_2076).
(3) Precorrin 3A <=> Precorrin 3B. Precorrin 3A + Oxygen + NADH + H+ <=> Precorrin 3B + NAD+ + H2O (R05217, EC 1.14.13.83). Catalysed by precorrin-3B synthase: MTUNDRAET4_2074.
(4) Precorrin 3B <=> Precorrin 4. S-Adenosyl-L-methionine + Precorrin 3B <=> S-Adenosyl-L-homocysteine + Precorrin 4 (R05180, EC 2.1.1.131). Catalysed by precorrin-3B C17-methyltransferase / cobalt-factor III methyltransferase: cobJ (MTUNDRAET4_2077).
(5) Precorrin 4 <=> Precorrin 5. S-Adenosyl-L-methionine + Precorrin 4 <=> S-Adenosyl-L-homocysteine + Precorrin 5 (R05181, EC 2.1.1.133). Catalysed by precorrin-4/cobalt-precorrin-4 C11-methyltransferase: cobM (MTUNDRAET4_2081).
(6) Precorrin 5 <=> Precorrin 6X. Precorrin 6X + Acetate + S-Adenosyl-L-homocysteine <=> Precorrin 5 + S-Adenosyl-L-methionine + H2O (R05219, EC 2.1.1.152). Catalysed by precorrin-6A synthase: cobF (MTUNDRAET4_2509).
(7) Precorrin 6X <=> Precorrin 6Y. Precorrin 6Y + NADP+ <=> Precorrin 6X + NADPH + H+ (R05150, EC 1.3.1.54). Catalysed by precorrin-6A/cobalt-precorrin-6A reductase: cobK (MTUNDRAET4_2078).
(8) Precorrin 6Y <=> Precorrin 8X. 2 S-Adenosyl-L-methionine + Precorrin 6Y <=> 2 S-Adenosyl-L-homocysteine + Precorrin 8X + CO2 (R05149, EC 2.1.1.132). Catalysed by precorrin-6B C5,15-methyltransferase / cobalt-precorrin-6B C5,C15-methyltransferase: cobL (MTUNDRAET4_2079).
(9) Precorrin 8X <=> Hydrogenobyrinate (R05177, EC 5.4.99.61). Catalysed by precorrin-8X/cobalt-precorrin-8 methylmutase: cobH (MTUNDRAET4_2075).
(10) Hydrogenobyrinate <=> Hydrogenobyrinate a,c diamide. Hydrogenobyrinate + 2 L-Glutamine + 2 ATP + 2 H2O <=> Hydrogenobyrinate a,c diamide + 2 Orthophosphate + 2 L-Glutamate + 2 ADP (R05224, EC 6.3.5.9). Catalysed by cobyrinic acid a,c-diamide synthase: MTUNDRAET4_2084.
(11) Hydrogenobyrinate a,c diamide <=> Cob(II)yrinate a,c diamide. Hydrogenobyrinate a,c diamide + Cobalt ion + ATP + H2O <=> Cob(II)yrinate a,c diamide + Orthophosphate + ADP + H+ (R05227, EC 6.6.1.2). Catalysed by cobaltochelatase CobN: MTUNDRAET4_2073; cobaltochelatase CobS: cobS (MTUNDRAET4_0455); cobaltochelatase CobT: cobT (MTUNDRAET4_0456).

## Cobalamin biosynthesis, anaerobic, uroporphyrinogen III => sirohydrochlorin => cobyrinate a,c-diamide (module M00924, partly present)
(1) Uroporphyrinogen III <=> Precorrin 2. Reaction R03194 (cysG), as in step 1 of module M00925.
